One subsystem of D2M19 (xinsun12/ChemostatModel_ModularDenitrification_clean), a genome-scale metabolic model of an organism or community that the file does not name: 7 reactions and 7 genes.
The model file names no subsystems; reactions are grouped by the subsystem or pathway that their identifiers have in BiGG, VMH, KEGG or MetaCyc, so a group may be only a fragment of its pathway.

1. Isocitrate lyase, EC 4.1.3.1
   Isocitrate → Glyoxylate + Succinate  (cytosol)
   Genes: SEED_fig_6666666_289150_peg_1045

2. Malate synthase, EC 2.3.3.9
   Acetyl-CoA + Glyoxylate + H2O → CoA + H+ + L-Malate  (cytosol)
   Genes: SEED_fig_6666666_289150_peg_1883

3. Malic enzyme (NAD), EC 1.1.1.39
   L-Malate + NAD+ → CO2 + NADH + Pyruvate  (cytosol)
   Genes: SEED_fig_6666666_289150_peg_1226

4. Inorganic diphosphatase, EC 3.6.1.1
   H2O + Diphosphate → H+ + 2 Phosphate  (cytosol)
   Genes: SEED_fig_6666666_289150_peg_1061 or SEED_fig_6666666_289150_peg_3402

5. Inorganic triphosphatase, EC 3.6.1.25
   H2O + Inorganic triphosphate → H+ + Phosphate + Diphosphate  (cytosol)
   Genes: SEED_fig_6666666_289150_peg_3402

6. Phosphoenolpyruvate carboxylase, EC 4.1.1.31
   CO2 + H2O + Phosphoenolpyruvate → H+ + Oxaloacetate + Phosphate  (cytosol)
   Genes: SEED_fig_6666666_289150_peg_2261

7. Phosphoenolpyruvate carboxykinase, EC 4.1.1.49
   ATP + Oxaloacetate → ADP + CO2 + Phosphoenolpyruvate  (cytosol)
   Genes: SEED_fig_6666666_289150_peg_809

Subsystem: Anaplerotic Reactions